A KEGG organism pathway
Organism: Methanocaldococcus lauensis SG7 (Prokaryotes > Archaea > Methanobacteriota > Methanocaldococcus)
Derived from the reference map by orthology, which does not show that the pathway is active here.

## Reaction sequence 1
Step 1: Pyruvate => (R)-2-Methylmalate. Acetyl-CoA + Pyruvate + H2O <=> (R)-2-Methylmalate + CoA (R07399, EC 2.3.3.21). Catalysed by (R)-citramalate synthase: cimA (MLAUSG7_1486).
Step 2: (R)-2-Methylmalate <=> 2-Methylmaleate. (R)-2-Methylmalate <=> 2-Methylmaleate + H2O (R03896, EC 4.2.1.35). Catalysed by 3-isopropylmalate/(R)-2-methylmalate dehydratase large subunit: leuC (MLAUSG7_0717); 3-isopropylmalate/(R)-2-methylmalate dehydratase small subunit: leuD (MLAUSG7_0143).
Step 3: 2-Methylmaleate <=> D-erythro-3-Methylmalate. 2-Methylmaleate + H2O <=> D-erythro-3-Methylmalate (R03898, EC 4.2.1.35). Catalysed by 3-isopropylmalate/(R)-2-methylmalate dehydratase large subunit: leuC; 3-isopropylmalate/(R)-2-methylmalate dehydratase small subunit: leuD.
Step 4: D-erythro-3-Methylmalate <=> 2-Oxobutanoate. 2-Oxobutanoate + CO2 + NADH + H+ <=> D-erythro-3-Methylmalate + NAD+ (R00994, EC 1.1.1.85). Catalysed by 3-isopropylmalate dehydrogenase: leuB (MLAUSG7_0427).

## Further reactions
Pyruvate => (S)-2-Acetolactate. (S)-2-Acetolactate + CO2 <=> 2 Pyruvate (R00226, EC 2.2.1.6). Catalysed by acetolactate synthase I/II/III large subunit: MLAUSG7_0434, ilvB (MLAUSG7_1493); acetolactate synthase I/III small subunit: ilvH (MLAUSG7_1317).
Itaconate <=> Itaconyl-CoA. ATP + Itaconate + CoA <=> ADP + Orthophosphate + Itaconyl-CoA (R02404, EC 6.2.1.5). Catalysed by succinyl-CoA synthetase alpha subunit: sucD (MLAUSG7_1288); succinyl-CoA synthetase beta subunit: sucC (MLAUSG7_0447).

Name of this pathway: C5-Branched dibasic acid metabolism - Methanocaldococcus lauensis SG7
KEGG pathway mesg00660
Class: Metabolism > Carbohydrate metabolism

## Modules complete in this genome
Isoleucine biosynthesis, pyruvate => 2-oxobutanoate (M00535)
